Glutathione metabolism in Salmonella enterica subsp. enterica serovar Typhi str. P-stx-12
Subsystem of Path2Models BMID000000141630, a genome-scale metabolic model of Salmonella enterica subsp. enterica serovar Typhi str. P-stx-12. It holds 22 reactions and 30 genes.
The model assigns no subsystems; reactions are grouped by the KEGG pathway of their KEGG reaction, so a group may be only a fragment of its pathway. Arrows are two-way because the pipeline did not curate directions.

- H(+) + 6-O-phosphono-D-glucono-1,5-lactone + NADPH <-> NADP(+) + beta-D-glucose 6-phosphate(2-) in the intracellular. D-glucose-6-phosphate:NADP+ 1-oxidoreductase (EC 1.1.1.49), encoded by STBHUCCB_10620 or MetaCyc_GH9O_1280_MONOMER.
- CO(2) + D-ribulose 5-phosphate(2-) + NADPH <-> 6-phosphonatooxy-D-gluconate + NADP(+) in the intracellular. 6-phospho-D-gluconate:NADP+ 2-oxidoreductase (decarboxylating) (EC 1.1.1.-, 1.1.1.44), encoded by STBHUCCB_8440 or MetaCyc_GH9O_949_MONOMER.
- CO(2) + 2-oxoglutarate + NADPH <-> NADP(+) + isocitrate(3-) in the intracellular. Isocitrate:NADP+ oxidoreductase (decarboxylating) (EC 1.1.1.42), encoded by STBHUCCB_17880.
- H(+) + glutathione disulfide(2-) + NADPH <-> NADP(+) + 2 glutathione in the intracellular. glutathione:NADP+ oxidoreductase (EC 1.6.4.2, 1.8.1.7), encoded by STBHUCCB_41390 or MetaCyc_GH9O_4455_MONOMER.
- hydrogen peroxide + 2 glutathione <-> glutathione disulfide(2-) + 2 H2O in the intracellular. glutathione:hydrogen-peroxide oxidoreductase (EC 1.11.1.9), encoded by STBHUCCB_13110 or MetaCyc_GH9O_1993_MONOMER.
- lipid + glutathione disulfide(2-) + 2 H2O <-> alkyl hydroperoxide + 2 glutathione in the intracellular. glutathione:lipid-hydroperoxide oxidoreductase (EC 1.11.1.12), encoded by MetaCyc_GH9O_1993_MONOMER.
- H(+) + glutathione + ADP + phosphate <-> glycine + ATP + L-gamma-glutamyl-L-cysteinate(1-) in the intracellular. gamma-L-glutamyl-L-cysteine:glycine ligase (ADP-forming) (EC 6.3.2.3), encoded by STBHUCCB_31740 or MetaCyc_GH9O_3850_MONOMER.
- H(+) + L-gamma-glutamyl-L-cysteinate(1-) + ADP + phosphate <-> ATP + L-cysteine zwitterion + L-glutamate in the intracellular. L-glutamate:L-cysteine gamma-ligase (ADP-forming) (EC 6.3.2.2), encoded by STBHUCCB_28630 or MetaCyc_GH9O_3495_MONOMER.
- H2O + L-cysteinylglycine <-> glycine + L-cysteine zwitterion in the intracellular. L-cysteinylglycine dipeptidase (EC 3.4.11.1, 3.4.11.2, 3.4.11.23, 3.4.13.-, 3.4.13.18, 3.4.13.3), encoded by STBHUCCB_19810 or STBHUCCB_47680 or STBHUCCB_3450 or STBHUCCB_26860 or MetaCyc_GH9O_3279_MONOMER.
- H2O + R-S-Cysteinylglycine <-> S-alkyl-L-cysteine + glycine in the intracellular. R04951 (EC 3.4.11.1, 3.4.11.2, 3.4.11.23, 3.4.13.-), encoded by STBHUCCB_19810 or STBHUCCB_47680 or STBHUCCB_3450 or STBHUCCB_26860.
- H2O + R-S-Glutathione <-> H(+) + R-S-Cysteinylglycine + L-glutamate in the intracellular. (5-Glutamyl)-peptide:amino-acid 5-glutamyltransferase (EC 2.3.2.2), encoded by STBHUCCB_41990.
- H2O + glutathione <-> L-cysteinylglycine + L-glutamate in the intracellular. glutathione gamma-glutamylaminopeptidase (EC 2.3.2.2, 3.4.11.4, 3.4.19.13), encoded by STBHUCCB_41990.
- H(+) + an L-amino acid + glutathione <-> 5-L-glutamyl amino acid + L-cysteinylglycine in the intracellular. glutathione:L-amino-acid 5-glutamyltransferase (EC 2.3.2.2), encoded by STBHUCCB_41990 or MetaCyc_GH9O_4401_MONOMER.
- H(+) + an L-amino acid + 5-oxo-L-prolinate <-> 5-L-glutamyl amino acid in the intracellular. (5-L-Glutamyl)-L-amino-acid 5-glutamyltransferase (cyclizing) (EC 2.3.2.4), no gene assigned.
- 2 H2O + ATP + 5-oxo-L-prolinate <-> H(+) + ADP + L-glutamate + phosphate in the intracellular. 5-oxo-L-proline amidohydrolase (ATP-hydrolysing) (EC 3.5.2.9), no gene assigned.
- hexyl group + R-S-Glutathione <-> glutathione + RX in the intracellular. RX:glutathione R-transferase (EC 2.5.1.18), encoded by STBHUCCB_14060 or STBHUCCB_44150 or STBHUCCB_5540.
- H(+) + glutathionylspermidinium(2+) + ADP + phosphate <-> spermidine(3+) + ATP + glutathione in the intracellular. gamma-L-glutamyl-L-cysteinyl-glycine:spermidine ligase (ADP-forming) (EC 6.3.1.8, 6.3.1.9), encoded by STBHUCCB_32280 or MetaCyc_GH9O_3911_MONOMER.
- spermidine(3+) + glutathione <-> glutathionylspermidinium(2+) + H2O in the intracellular. gamma-L-glutamyl-L-cysteinyl-glycine:spermidine amidase (EC 3.5.1.-, 3.5.1.78), encoded by STBHUCCB_32280 or MetaCyc_GH9O_3911_MONOMER.
- H(+) + spermidine(3+) + 5'-S-methyl-5'-thioadenosine <-> putrescine + S-adenosylmethioninaminium in the intracellular. S-adenosylmethioninamine:putrescine 3-aminopropyltransferase (EC 2.5.1.16), encoded by STBHUCCB_1910 or MetaCyc_GH9O_204_MONOMER.
- H(+) + 5'-S-methyl-5'-thioadenosine + spermine(4+) <-> spermidine(3+) + S-adenosylmethioninaminium in the intracellular. S-adenosylmethioninamine:spermidine 3-aminopropyltransferase (EC 2.5.1.16, 2.5.1.22), encoded by STBHUCCB_1910.
- H(+) + 5'-S-methyl-5'-thioadenosine + aminopropylcadaverine <-> S-adenosylmethioninaminium + cadaverine in the intracellular. S-adenosylmethioninamine:cadaverine 3-aminopropyltransferase (EC 2.5.1.16), encoded by STBHUCCB_1910.
- H(+) + L-ornithinium(1+) <-> putrescine + CO(2) in the intracellular. L-ornithine carboxy-lyase (putrescine-forming) (EC 4.1.1.17), encoded by STBHUCCB_23030 or MetaCyc_GH9O_2833_MONOMER or MetaCyc_GH9O_3872_MONOMER.